Pathway: Cationic antimicrobial peptide (CAMP) resistance - Achromobacter sp. JD417
KEGG pathway achj01503
Organism: Achromobacter sp. JD417 (Prokaryotes > Bacteria > Betaproteobacteria > Achromobacter)
The steps and any description are KEGG's general ones. This genome's genes are matched to them by orthology.
Only part of this genome's gene assignments is listed here.
Class: Human Diseases > Drug resistance: antimicrobial

Interactions and regulation (reference wiring, genes placed by orthology):
- lpxA activates KDO2-lipid A.

Genes:
- lpxA (LN047_11475): UDP-N-acetylglucosamine acyltransferase [K00677; EC 2.3.1.129]
- LN047_02965: D-alanine--poly(phosphoribitol) ligase [K03367; EC 6.1.1.13]
- pagP (LN047_03825): lipid IVA palmitoyltransferase [K12973; EC 2.3.1.251]
